Lactobacillus fermentum CECT 5716 (Tjmoutinho/Lactobacillus): Drug metabolism - cytochrome P450
Organism: Limosilactobacillus fermentum CECT 5716
3 reactions and 6 genes.
The model file names no subsystems; reactions are grouped by the subsystem or pathway that their identifiers have in BiGG, VMH, KEGG or MetaCyc, so a group may be only a fragment of its pathway.

1. 4-hydroxy-5-phenyltetrahydro-1,3-oxazin-2-one:NAD+ oxidoreductase, EC 1.1.1.1
   NAD + 4-Hydroxy-5-phenyltetrahydro-1,3-oxazin-2-one <-> NADH + H+ + 5-Phenyl-1,3-oxazinane-2,4-dione  (cytosol)
   Genes: 712938_._3_._peg_._100 or 712938_._3_._peg_._1910 or 712938_._3_._peg_._1978 or 712938_._3_._peg_._237 or 712938_._3_._peg_._965 or 712938_._3_._peg_._99

2. alcophosphamide:NAD+ oxidoreductase, EC 1.1.1.1
   NADH + H+ + Aldophosphamide <-> NAD + Alcophosphamide  (cytosol)
   Genes: 712938_._3_._peg_._100 or 712938_._3_._peg_._1910 or 712938_._3_._peg_._1978 or 712938_._3_._peg_._237 or 712938_._3_._peg_._965 or 712938_._3_._peg_._99

3. 2-phenyl-1,3-propanediol monocarbamate:NAD+ oxidoreductase, EC 1.1.1.1
   NAD + 2-Phenyl-1,3-propanediol monocarbamate <-> NADH + H+ + 3-Carbamoyl-2-phenylpropionaldehyde  (cytosol)
   Genes: 712938_._3_._peg_._100 or 712938_._3_._peg_._1910 or 712938_._3_._peg_._1978 or 712938_._3_._peg_._237 or 712938_._3_._peg_._965 or 712938_._3_._peg_._99

Genes: 712938_._3_._peg_._100, 712938_._3_._peg_._1910, 712938_._3_._peg_._1978, 712938_._3_._peg_._237, 712938_._3_._peg_._965, 712938_._3_._peg_._99